Lactobacillus plantarum strain CIF17AN8 (Tjmoutinho/Lactobacillus): Amino sugar and nucleotide sugar metabolism
Organism: Lactiplantibacillus plantarum
15 reactions and 17 genes.
The model file names no subsystems; reactions are grouped by the subsystem or pathway that their identifiers have in BiGG, VMH, KEGG or MetaCyc, so a group may be only a fragment of its pathway.

1. N-Acetylneuraminate pyruvate-lyase (N-acetyl-D-mannosamine-forming), EC 2.7.1.59, 4.1.3.3, 4.2.1.66
   Neu5Ac <-> Pyruvate + N-Acetyl-D-mannosamine  (cytosol)
   Genes: 1590_._347_._peg_._947 or 1590_._347_._peg_._947

2. ATP:N-acyl-D-mannosamine 6-phosphotransferase, EC 2.7.1.60
   ATP + N-Acetyl-D-mannosamine <-> ADP + H+ + N-Acetylmannosamine 6-phosphate  (cytosol)
   Genes: 1590_._347_._peg_._1271 or 1590_._347_._peg_._948

3. N-Acetyl-D-glucosamine 6-phosphate 2-epimerase, EC 5.1.3.9
   N-Acetyl-D-glucosamine 6-phosphate <-> N-Acetylmannosamine 6-phosphate  (cytosol)
   Genes: 1590_._347_._peg_._946

4. CDP-3,6-dideoxy-D-glucose 2-epimerase, EC 5.1.3.10
   CDPparatose <-> CDPtyvelose  (cytosol)
   Genes: 1590_._347_._peg_._2246

5. N-Acetyl-D-glucosamine-6-phosphate amidohydrolase, EC 3.5.1.25
   H2O + N-Acetyl-D-glucosamine 6-phosphate <-> Acetate + D-Glucosamine phosphate  (cytosol)
   Genes: 1590_._347_._peg_._1087

6. D-glucosamine-6-phosphate aminohydrolase (ketol isomerizing), EC 3.5.99.6
   H2O + D-Glucosamine phosphate -> NH3 + D-fructose-6-phosphate  (cytosol)
   Genes: 1590_._347_._peg_._735

7. D-Glucosamine 1-phosphate 1,6-phosphomutase, EC 5.4.2.10
   D-Glucosamine1-phosphate <-> D-Glucosamine phosphate  (cytosol)
   Genes: 1590_._347_._peg_._1256

8. UDP-N-acetylmuramate:NADP+ oxidoreductase, EC 1.1.1.158, 1.3.1.98
   NADP + UDP-MurNAc <-> NADPH + H+ + UDP-N-acetylglucosamine enolpyruvate  (cytosol)
   Genes: 1590_._347_._peg_._1250

9. Phosphoenolpyruvate:UDP-N-acetyl-D-glucosamine 1-carboxyvinyl-transferase, EC 2.5.1.7
   UDP-N-acetylglucosamine + Phosphoenolpyruvate <-> Phosphate + UDP-N-acetylglucosamine enolpyruvate  (cytosol)
   Genes: 1590_._347_._peg_._2056 or 1590_._347_._peg_._2458

10. Acetyl-CoA:D-glucosamine-1-phosphate N-acetyltransferase, EC 2.3.1.157
   Acetyl-CoA + D-Glucosamine1-phosphate -> CoA + H+ + N-Acetyl-D-glucosamine1-phosphate  (cytosol)
   Genes: 1590_._347_._peg_._2038 and 1590_._347_._peg_._2038

11. UTP:N-acetyl-alpha-D-glucosamine-1-phosphate uridylyltransferase, EC 2.7.7.23
   UTP + N-Acetyl-D-glucosamine1-phosphate <-> PPi + UDP-N-acetylglucosamine  (cytosol)
   Genes: (1590_._347_._peg_._2038 and 1590_._347_._peg_._2038) or 1590_._347_._peg_._894

12. UDP-N-acetyl-D-glucosamine 2-epimerase, EC 3.2.1.183, 5.1.3.14
   H2O + UDP-N-acetylglucosamine -> UDP + N-Acetyl-D-mannosamine  (cytosol)
   Genes: 1590_._347_._peg_._2246

13. UDP-N-acetyl-D-glucosamine 4-epimerase, EC 5.1.3.2, 5.1.3.7
   UDP-N-acetylglucosamine <-> UDP-N-acetyl-D-galactosamine  (cytosol)
   Genes: 1590_._347_._peg_._1018 or 1590_._347_._peg_._1158 or 1590_._347_._peg_._1845

14. UDP-N-acetyl-D-glucosamine 2-epimerase, EC 5.1.3.14
   UDP-N-acetylglucosamine <-> UDP-N-acetyl-D-mannosamine  (cytosol)
   Genes: 1590_._347_._peg_._2246

15. ATP:D-galacturonate 1-phosphotransferase, EC 2.7.1.44
   ATP + D-Galacturonate <-> ADP + H+ + D-Galacturonate 1-phosphate  (cytosol)
   Genes: 1590_._347_._peg_._120